Arginine and proline metabolism in Streptococcus mutans TCI 169
Subsystem of AGORA2 Streptococcus mutans TCI 169, a genome-scale metabolic model of Streptococcus mutans TCI 169, version 2.01. It holds 23 reactions and 27 genes.

reaction | equation | compartment | EC | gene rule | PMID
5DOAN: 5-deoxyadenosine nuclosidase | 5-Deoxyadenosine + Water → 5-deoxyribose + Adenine | cytosol | - | - | -
ACOTA: acetylornithine transaminase | N(2)-acetyl-L-ornithine + 2-Oxoglutarate ⇌ 2-acetamido-5-oxopentanoate + L-glutamate | cytosol | 2.6.1.11 | WP_002268820.1 or K91_RS0103005 | -
GLU5K: glutamate 5-kinase | ATP + L-glutamate → ADP + L-Glutamate 5-phosphate | cytosol | 2.7.2.11 | WP_002262085.1 or K91_RS0102005 | -
G5SDr: Glutamate-5-semialdehyde dehydrogenase, reversible | L-Glutamate 5-phosphate + proton + Nicotinamide adenine dinucleotide phosphate - reduced ⇌ L-Glutamate 5-semialdehyde + Nicotinamide adenine dinucleotide phosphate + hydrogenphosphate | cytosol | 1.2.1.41 | K91_RS0102010 | -
ORNTAC: ornithine transacetylase | N(2)-acetyl-L-ornithine + L-glutamate ⇌ N-acetyl-L-glutamate(2-) + Ornithine | cytosol | 2.3.1.35 | K91_RS0102995 | -
ACGK: acetylglutamate kinase | N-acetyl-L-glutamate(2-) + ATP → N-acetyl-L-gamma-glutamyl phosphate(3-) + ADP | cytosol | 2.7.2.8 | (WP_002269730.1 or K91_RS0103000) or (WP_002269730.1 or K91_RS0103000) | -
ARGAMDTR: L-Arginine:glycine amidinotransferase | 4-Aminobutanoate + L-arginine ⇌ 4-Guanidinobutanoate + Ornithine | cytosol | - | K91_RS0102205 | -
ADMDC: Adenosylmethionine Decarboxylase | S-Adenosyl-L-methionine + proton → S-Adenosylmethioninamine + Carbon dioxide | cytosol | 4.1.1.50 | - | -
AGMD: Agmantine deiminase | agmatinium(2+) + Water → N-Carbamoylputrescine + Ammonium | cytosol | 3.5.3.12 | K91_RS0101150 or WP_002262731.1 | -
AMID: amidase | 4-Guanidinobutanamide + Water → 4-Guanidinobutanoate + Ammonium | cytosol | 3.5.1.4 | K91_RS0108680 | -
AMID2: amidase | Water + 2-Phenylacetamide → Ammonium + phenylacetate | cytosol | 3.5.1.4 | K91_RS0108680 | -
AMID4: amidase | Acetamide + Water → Acetate + Ammonium | cytosol | 3.5.1.4 | K91_RS0108680 | -
AMID5: amidase | Acrylamide + Water → acrylate + Ammonium | cytosol | 3.5.1.4 | K91_RS0108680 | -
CBMKr: Carbamate kinase | ATP + Carbon dioxide + Ammonium ⇌ ADP + Carbamoyl phosphate + 2 proton | cytosol | 2.7.2.2 | arcC [WP_002262730.1] or K91_RS0101155 | -
ACOCT: N-acetylornithine carbamoyltransferase | N(2)-acetyl-L-ornithine + Carbamoyl phosphate → N-Acetyl-L-citrulline + hydrogenphosphate | cytosol | 2.1.3.9 | WP_019322321.1 or K91_RS0101265 | -
EHGLAT: L-Erythro-4-Hydroxyglutamate:2-Oxoglutarate Aminotransferase | 2-Oxoglutarate + erythro-4-hydroxy-L-glutamate(1-) → 4-hydroxy-2-oxoglutarate(2-) + L-glutamate | cytosol | 2.6.1.1 | K91_RS0102875 or K91_RS0105975 or K91_RS0103655 or WP_002310343.1 | -
GGGABADr: gamma-glutamyl-gamma aminobutyric acid dehydrogenase | gamma-glutamyl-gamma-butyraldehyde + Water + Nicotinamide adenine dinucleotide phosphate ⇌ gamma-glutamyl-gamma aminobutyric acid + 2 proton + Nicotinamide adenine dinucleotide phosphate - reduced | cytosol | 1.2.1.- | I6L88_RS04405 [WP_002263802.1] or K91_RS0104415 | -
GGGABARr: Gamma-glutamyl-gamma aminobutyric acid dehydrogenase, NAD | gamma-glutamyl-gamma-butyraldehyde + Water + Nicotinamide adenine dinucleotide ⇌ gamma-glutamyl-gamma aminobutyric acid + 2 proton + Nicotinamide adenine dinucleotide - reduced | cytosol | 1.2.1.- | K91_RS0104415 or I6L88_RS04405 [WP_002263802.1] | -
MTAN: methylthioadenosine nucleosidase | 5-Methylthioadenosine + Water → 5-Methylthio-D-ribose + Adenine | cytosol | 3.2.2.16 | K91_RS0107380 and K91_RS0107380 | -
P5CRyr: L-ProlineNADP+ 5-oxidoreductase | Nicotinamide adenine dinucleotide phosphate + L-proline ⇌ 1-Pyrroline-5-carboxylate + 2 proton + Nicotinamide adenine dinucleotide phosphate - reduced | cytosol | 1.5.1.2 | WP_002263447.1 or K91_RS0108850 | -
PRO1x: L-ProlineNAD+ 5-Oxidoreductase | Nicotinamide adenine dinucleotide + L-proline → 1-Pyrroline-5-carboxylate + 2 proton + Nicotinamide adenine dinucleotide - reduced | cytosol | 1.5.1.2, 1.5.99.8 | K91_RS0108850 or WP_002263447.1 | -
PSCNABT: Spermidine:putrescine 4-aminobutyltransferase | Putrescine + Spermidine ⇌ trimethylenediaminium + Homospermidine | cytosol | - | K91_RS0107595 or WP_002262596.1 | -
PTRCABT: Putrescine:putrescine 4-aminobutyltransferase (ammonia-forming) | 2 Putrescine ⇌ Homospermidine + Ammonium | cytosol | - | K91_RS0107595 or WP_002262596.1 | -